Mycoplasma_L_sp__MAG_01__testmultiplegenomes_RAST_fbamodel_SEED_model (TheMEMOLab/SalmonMicrobialGenomeAtlas_SMGA), a genome-scale metabolic model of an organism or community that the file does not name: subsystems with one or two reactions
The model file names no subsystems; reactions are grouped by the subsystem or pathway that their identifiers have in BiGG, VMH, KEGG or MetaCyc, so a group may be only a fragment of its pathway.

(aminomethyl)phosphonate degradation
- H2O + PPi -> 2 Phosphate + H+ in the cytosol_0. diphosphate phosphohydrolase (EC 3.6.1.1), encoded by Mycoplasma_L_sp._MAG_01__testmultiplegenomes.RAST.CDS.242 or Mycoplasma_L_sp._MAG_01__testmultiplegenomes.RAST.CDS.243.

Glycerophospholipid metabolism
- NADP + Glycerol-3-phosphate <-> NADPH + H+ + Glycerone-phosphate in the cytosol_0. sn-Glycerol-3-phosphate:NADP+ 2-oxidoreductase (EC 1.1.1.94), encoded by Mycoplasma_L_sp._MAG_01__testmultiplegenomes.RAST.CDS.819.
- NAD + Glycerol-3-phosphate <-> NADH + H+ + Glycerone-phosphate in the cytosol_0. sn-Glycerol-3-phosphate:NAD+ 2-oxidoreductase (EC 1.1.1.8, 1.1.1.94), encoded by Mycoplasma_L_sp._MAG_01__testmultiplegenomes.RAST.CDS.819.

Riboflavin metabolism
- ATP + Riboflavin <-> ADP + FMN + H+ in the cytosol_0. ATP:riboflavin 5'-phosphotransferase (EC 2.7.1.26), encoded by Mycoplasma_L_sp._MAG_01__testmultiplegenomes.RAST.CDS.1392.
- ATP + FMN -> PPi + FAD in the cytosol_0. ATP:FMN adenylyltransferase (EC 2.7.7.2), encoded by Mycoplasma_L_sp._MAG_01__testmultiplegenomes.RAST.CDS.1392.

Propanoate metabolism
- CoA + 2-Oxobutyrate <-> Formate + Propionyl-CoA in the cytosol_0. propanoyl CoA formate C propanoyltransferase (EC 2.3.1.-, 2.3.1.54), encoded by Mycoplasma_L_sp._MAG_01__testmultiplegenomes.RAST.CDS.837 or Mycoplasma_L_sp._MAG_01__testmultiplegenomes.RAST.CDS.838 or Mycoplasma_L_sp._MAG_01__testmultiplegenomes.RAST.CDS.835 or Mycoplasma_L_sp._MAG_01__testmultiplegenomes.RAST.CDS.839 or Mycoplasma_L_sp._MAG_01__testmultiplegenomes.RAST.CDS.840 or Mycoplasma_L_sp._MAG_01__testmultiplegenomes.RAST.CDS.836.

superoxide radicals degradation
- O2 + H2O2 -> 2 H+ + 2 O2- in the cytosol_0. Superoxide:superoxide oxidoreductase (EC 1.15.1.1), encoded by Mycoplasma_L_sp._MAG_01__testmultiplegenomes.RAST.CDS.78.

Glyoxylate and dicarboxylate metabolism
- 2 H2O + O2 -> 2 H2O2 in the cytosol_0. hydrogen-peroxide:hydrogen-peroxide oxidoreductase (EC 1.11.1.21, 1.11.1.6), encoded by Mycoplasma_L_sp._MAG_01__testmultiplegenomes.RAST.CDS.990 or Mycoplasma_L_sp._MAG_01__testmultiplegenomes.RAST.CDS.989 or Mycoplasma_L_sp._MAG_01__testmultiplegenomes.RAST.CDS.988.

Fructose and mannose metabolism
- D-fructose-1-phosphate <-> Glycerone-phosphate + D-Glyceraldehyde in the cytosol_0. D-Fructose 1-phosphate D-glyceraldehyde-3-phosphate-lyase (EC 4.1.2.13), encoded by Mycoplasma_L_sp._MAG_01__testmultiplegenomes.RAST.CDS.127 or Mycoplasma_L_sp._MAG_01__testmultiplegenomes.RAST.CDS.126.

ATP biosynthesis
- ADP [cytosol_0] + Phosphate [cytosol_0] + 4 H+ [extracellular_0] <-> H2O [cytosol_0] + ATP [cytosol_0] + 3 H+ [cytosol_0]. F1 ATPase (EC 3.6.3.14, 7.1.2.2), encoded by Mycoplasma_L_sp._MAG_01__testmultiplegenomes.RAST.CDS.39 and Mycoplasma_L_sp._MAG_01__testmultiplegenomes.RAST.CDS.40 and (Mycoplasma_L_sp._MAG_01__testmultiplegenomes.RAST.CDS.236 or Mycoplasma_L_sp._MAG_01__testmultiplegenomes.RAST.CDS.237).

sedoheptulose bisphosphate bypass
- ATP + Sedoheptulose7-phosphate -> ADP + H+ + Sedoheptulose 1,7-bisphosphate in the cytosol_0. ATP:Sedoheptulose 7-phosphate 1-phosphotransferase (EC 2.7.1.11), encoded by Mycoplasma_L_sp._MAG_01__testmultiplegenomes.RAST.CDS.624.

Pyruvate metabolism
- CoA + Pyruvate -> Acetyl-CoA + Formate in the cytosol_0. Acetyl-CoA:formate C-acetyltransferase (EC 2.3.1.54), encoded by Mycoplasma_L_sp._MAG_01__testmultiplegenomes.RAST.CDS.839 or Mycoplasma_L_sp._MAG_01__testmultiplegenomes.RAST.CDS.835 or Mycoplasma_L_sp._MAG_01__testmultiplegenomes.RAST.CDS.840 or Mycoplasma_L_sp._MAG_01__testmultiplegenomes.RAST.CDS.836 or Mycoplasma_L_sp._MAG_01__testmultiplegenomes.RAST.CDS.838 or Mycoplasma_L_sp._MAG_01__testmultiplegenomes.RAST.CDS.837.

methanogenesis from H2 and CO2
- H2O + Formyl-methanofurans + 2 Oxidizedferredoxin <-> CO2 + H+ + Methanofurans + 2 Reducedferredoxin in the cytosol_0. rxn46184_c0 (EC 1.2.7.12), encoded by Mycoplasma_L_sp._MAG_01__testmultiplegenomes.RAST.CDS.937 or Mycoplasma_L_sp._MAG_01__testmultiplegenomes.RAST.CDS.938.

superpathway of cytosolic glycolysis (plants), pyruvate dehydrogenase and TCA cycle
- NAD + 2-Oxoglutarate + CoA -> Succinyl-CoA + NADH + CO2 in the cytosol_0. 2 Oxoglutarate dehydrogenase complex (EC 1.2.1.M9, 1.2.4.2, 1.8.1.4), encoded by unknown gene.

Nitrogen metabolism
- 2 H+ + Carbamate -> CO2 + NH3 in the cytosol_0. carbamate hydro-lyase (EC 3.5.1.110, 4.2.1.104), encoded by unknown gene.

Alanine, aspartate and glutamate metabolism
- L-Glutamine + D-fructose-6-phosphate <-> L-Glutamate + D-Glucosamine phosphate in the cytosol_0. L glutamine D fructose 6 phosphate isomerase deaminating (EC 2.6.1.16), encoded by Mycoplasma_L_sp._MAG_01__testmultiplegenomes.RAST.CDS.1050 or Mycoplasma_L_sp._MAG_01__testmultiplegenomes.RAST.CDS.1051.
- H2O + 2 ATP + CO2 + NH3 -> 2 ADP + Phosphate + 3 H+ + Carbamoylphosphate in the cytosol_0. Carbon dioxide ammonia ligase ADP forming carbamate phosphorylating (EC 6.3.4.16, 6.3.4.16-), encoded by Mycoplasma_L_sp._MAG_01__testmultiplegenomes.RAST.CDS.1061 or Mycoplasma_L_sp._MAG_01__testmultiplegenomes.RAST.CDS.1063.

Pentose and glucuronate interconversions
- UTP + Glucose-1-phosphate -> PPi + UDP-glucose in the cytosol_0. UTP:alpha-D-glucose-1-phosphate uridylyltransferase (EC 2.7.7.9), encoded by Mycoplasma_L_sp._MAG_01__testmultiplegenomes.RAST.CDS.64.

Cysteine and methionine metabolism
- H2O + ATP + L-Methionine -> Phosphate + PPi + S-Adenosyl-L-methionine + H+ in the cytosol_0. ATP L methionine S adenosyltransferase (EC 2.5.1.6), encoded by Mycoplasma_L_sp._MAG_01__testmultiplegenomes.RAST.CDS.94 or Mycoplasma_L_sp._MAG_01__testmultiplegenomes.RAST.CDS.92 or Mycoplasma_L_sp._MAG_01__testmultiplegenomes.RAST.CDS.93.
- H2O + S-Adenosyl-homocysteine -> Adenosine + Homocysteine in the cytosol_0. S-Adenosyl-L-homocysteine hydrolase (EC 3.3.1.1), encoded by unknown gene.

Lysine degradation
- 2-Oxo-6-aminocaproate -> H2O + H+ + delta1-Piperideine-2-carboxylate in the cytosol_0. 6-Amino-2-oxohexanoate cyclation, encoded by unknown gene.

rubber biosynthesis
- Isopentenyldiphosphate + Farnesyldiphosphate -> PPi + H+ + trans,trans,cis-Geranylgeranyl diphosphate in the cytosol_0. Farnesyl diphosphate Isopentenyl diphosphate farnesyl cistransferase (EC 2.5.1.-), encoded by Mycoplasma_L_sp._MAG_01__testmultiplegenomes.RAST.CDS.187 or Mycoplasma_L_sp._MAG_01__testmultiplegenomes.RAST.CDS.188.

Valine, leucine and isoleucine biosynthesis
- H+ + 2-isopropyl-3-oxosuccinate -> CO2 + 4MOP in the cytosol_0. 2-Oxo-4-methyl-3-carboxypentanoate decarboxylation, encoded by unknown gene.

Tryptophan metabolism
- 2-Amino-3-carboxymuconate semialdehyde -> H2O + Quinolinate in the cytosol_0. rxn02989, encoded by unknown gene.

Thiamine metabolism
- Pyruvate + H+ + Glyceraldehyde3-phosphate -> CO2 + 1-deoxy-D-xylulose5-phosphate in the cytosol_0. 1-Deoxy-D-xylulose-5-phosphate pyruvate-lyase (carboxylating) (EC 2.2.1.7), encoded by Mycoplasma_L_sp._MAG_01__testmultiplegenomes.RAST.CDS.933 or Mycoplasma_L_sp._MAG_01__testmultiplegenomes.RAST.CDS.932.
- ATP + Thiamin -> TPP + AMP + H+ in the cytosol_0. ATP thiamine diphosphotransferase (EC 2.7.6.2), encoded by unknown gene.

L-lysine degradation VII
- H2O2 + 2-Oxo-6-aminocaproate -> H2O + CO2 + 5-Aminopentanoate in the cytosol_0. RXN-8243, encoded by unknown gene.

methylerythritol phosphate pathway I
- H2O + 1-Hydroxy-2-methyl-2-butenyl 4-diphosphate + Oxidized-flavodoxins <-> 2 H+ + 2-C-methyl-D-erythritol2-4-cyclodiphosphate + Reduced-flavodoxins in the cytosol_0. rxn43581_c0 (EC 1.17.7.3), encoded by Mycoplasma_L_sp._MAG_01__testmultiplegenomes.RAST.CDS.876.

iron reduction and absorption
- H+ + NAD + 2 Fe2+ <-> NADH + 2 fe3 in the cytosol_0. Fe2 plus NAD plus oxidoreductase (EC 1.16.1.7), encoded by unknown gene.

glycine betaine biosynthesis IV (from glycine)
- S-Adenosyl-homocysteine + H+ + Dimethylglycine -> Sarcosine + S-Adenosyl-L-methionine in the cytosol_0. S-adenosyl-L-methionine:sarcosine N-methyltransferase (EC 2.1.1.-, 2.1.1.156, 2.1.1.157), encoded by unknown gene.

superpathway of chorismate metabolism
- Farnesylfarnesylgeraniol + 1-4-Dihydroxy-2-naphthoate -> CO2 + 2-Demethylmenaquinol 8 + PPi in the cytosol_0. 1,4-dihydroxy-2-naphthoate octaprenyltransferase (EC 2.5.1.74), encoded by unknown gene.
- 2-Demethylmenaquinol 8 + S-Adenosyl-L-methionine -> S-Adenosyl-homocysteine + Menaquinol 8 + H+ in the cytosol_0. S-adenosylmethione:2-demthylmenaquinole methyltransferase (menaquinone 8) (EC 2.1.1.163), encoded by unknown gene.

Pantothenate and CoA biosynthesis
- apo-ACP + CoA -> ACP + Adenosine 3-5-bisphosphate in the cytosol_0. CoA:apo-[acyl-carrier-protein] pantetheinephosphotransferase (EC 2.7.8.-, 2.7.8.7), encoded by unknown gene.

Lipid A-core biosynthesis (E. coli K-12)
- 3 H+ + kdo2-lipid a + ADP-L-glycero-D-manno-heptose -> ADP + heptosyl-kdo2-lipidA in the cytosol_0. heptosyltransferase I (LPS core synthesis) (EC 2.4.-.-), encoded by unknown gene.
- ADP-L-glycero-D-manno-heptose + heptosyl-kdo2-lipidA -> ADP + heptosyl-heptosyl-kdo2-lipidA in the cytosol_0. heptosyltransferase II (LPS core synthesis) (EC 2.-.-.-), encoded by unknown gene.

Vitamin B6 metabolism
- ATP + Pyridoxal -> Pyridoxal phosphate + H+ + ADP in the cytosol_0. ATP:pyridoxal 5'-phosphotransferase (EC 2.7.1.35), encoded by unknown gene.

Glycerolipid metabolism
- Glycerol + ATP -> Glycerol-3-phosphate + H+ + ADP in the cytosol_0. ATP:glycerol 3-phosphotransferase (EC 2.7.1.30), encoded by unknown gene.